Cysteine and methionine metabolism in an organism or community that the file does not name
Subsystem of cels_275_mmc8 (chan-csu/OptForce_Bdoh), a genome-scale metabolic model of an organism or community that the file does not name. It holds 16 reactions and 18 genes.
The model file names no subsystems; reactions are grouped by the subsystem or pathway that their identifiers have in BiGG, VMH, KEGG or MetaCyc, so a group may be only a fragment of its pathway.

1. Succinyl-CoA:L-homoserine O-succinyltransferase, EC 2.3.1.46
   Succinyl-CoA + L-Homoserine => CoA + O-Succinyl-L-homoserine  (cytosol)
   Genes: CAETHG_RS02345

2. O-Succinyl-L-homoserine succinate-lyase (adding cysteine), EC 2.5.1.-, 2.5.1.48
   H2S + O-Succinyl-L-homoserine => H+ + Succinate + Homocysteine  (cytosol)
   Genes: (CAETHG_RS13550) or (CAETHG_RS19855) or (CAETHG_RS02370)

3. 5-Methyltetrahydrofolate:L-homocysteine S-methyltransferase, EC 2.1.1.13
   5-Methyltetrahydrofolate + Homocysteine <=> L-Methionine + Tetrahydrofolate  (cytosol)
   Genes: (CAETHG_RS13555) or (CAETHG_RS14005) or (CAETHG_RS13980) or (CAETHG_RS00695)

4. ATP:L-methione S-adenosyltransferase, EC 2.5.1.6
   L-Methionine + ATP + H2O => Phosphate + S-Adenosyl-L-methionine + PPi  (cytosol)
   Genes: CAETHG_RS11625

5. S-Adenosyl-L-methionine:DNA (cytosine-5-)-methyltransferase, EC 2.1.1.37
   S-Adenosyl-L-methionine + DNA cytosine => H+ + S-Adenosyl-homocysteine + DNA 5-methylcytosine  (cytosol)
   Genes: CAETHG_RS02375

6. S-Adenosyl-L-homocysteine homocysteinylribohydrolase, EC 3.2.2.9
   H2O + S-Adenosyl-homocysteine <=> Adenine + S-Ribosylhomocysteine  (cytosol)
   Genes: ((CAETHG_RS15525) or (CAETHG_RS19065) or (CAETHG_RS03510)) and ((CAETHG_RS15525) or (CAETHG_RS19065) or (CAETHG_RS03510))

7. Methylthioadenosine methylthioribohydrolase, EC 3.2.2.16, 3.2.2.9
   5-Methylthioadenosine + H2O <=> 5-Methylthio-D-ribose + Adenine  (cytosol)
   Genes: ((CAETHG_RS15525) or (CAETHG_RS19065) or (CAETHG_RS03510)) and ((CAETHG_RS15525) or (CAETHG_RS19065) or (CAETHG_RS03510))

8. S-Adenosyl-L-homocysteine hydrolase, EC 3.3.1.1
   H2O + S-Adenosyl-homocysteine => Adenosine + Homocysteine  (cytosol)

9. S-Adenosyl-L-methionine carboxy-lyase, EC 4.1.1.50
   H+ + S-Adenosyl-L-methionine => CO2 + S-Adenosylmethioninamine  (cytosol)
   Genes: CAETHG_RS01030

10. S-Adenosylmethioninamine:putrescine 3-aminopropyltransferase, EC 2.5.1.16
   Putrescine + S-Adenosylmethioninamine => H+ + 5-Methylthioadenosine + Spermidine  (cytosol)
   Genes: CAETHG_RS03880

11. serine O-acetyltransferase, EC 2.3.1.30
   L-Serine + Acetyl-CoA => CoA + O-Acetyl-L-serine  (cytosol)
   Genes: CAETHG_RS08590

12. O3-Acetyl-L-serine acetate-lyase (adding hydrogen sulfide), EC 2.5.1.47, 2.5.1.65
   H2S + O-Acetyl-L-serine => H+ + L-Cysteine + Acetate  (cytosol)
   Genes: (CAETHG_RS14360) or (CAETHG_RS08595)

13. L-Cysteine L-homocysteine-lyase (deaminating), EC 4.1.99.1, 4.4.1.1, 4.4.1.28
   L-Cysteine + H2O => Pyruvate + NH3 + H2S  (cytosol)
   Genes: CAETHG_RS02370

14. O-Acetyl-L-homoserine acetate-lyase (adding methanethiol), EC 2.5.1.49, 4.2.99.10
   O-Acetyl-L-homoserine + H2S => H+ + Homocysteine + Acetate  (cytosol)
   Genes: (CAETHG_RS13550) or (CAETHG_RS19855)

15. O-Succinyl-L-homoserine succinate-lyase, EC 2.3.1.31
   Acetyl-CoA + L-Homoserine => CoA + O-Acetyl-L-homoserine  (cytosol)

16. O-Acetyl-L-homoserine acetate-lyase (adding methanethiol)
   O-Acetyl-L-homoserine + H2S2O3 + trdrd => trdox + Homocysteine + Sulfite + Acetate  (cytosol)
   Genes: (CAETHG_RS13550) or (CAETHG_RS19855)